Metabolic pathways - Roseomonas mucosa (part 8 of 9)
KEGG pathway rmuc01100
Organism: Roseomonas mucosa (Prokaryotes > Bacteria > Alphaproteobacteria > Roseomonas)
The steps and any description are KEGG's general ones. This genome's genes are matched to them by orthology.
Only part of this genome's gene assignments is listed here.

Further reactions:
* Nicotinate D-ribonucleotide <=> Deamino-NAD+. Deamino-NAD+ + H2O <=> AMP + Nicotinate D-ribonucleotide (R03004, EC 3.6.1.22, 3.6.1.9). Catalysed by NAD+ diphosphatase: nudC (FOB66_18365); nucleoside triphosphate diphosphatase: mazG.
* Nicotinate D-ribonucleotide <=> Nicotinate D-ribonucleoside. Nicotinate D-ribonucleotide + H2O <=> Nicotinate D-ribonucleoside + Orthophosphate (R03346, EC 3.1.3.5). Catalysed by 5'-nucleotidase / UDP-sugar diphosphatase: FOB66_20385.
* NAD+ <=> NADP+. ATP + NAD+ <=> ADP + NADP+ (R00104, EC 2.7.1.23). Catalysed by NAD+ kinase: FOB66_13020.
* NAD+ <=> Nicotinamide. NAD+ + Histone N6-acetyl-L-lysine + H2O <=> Nicotinamide + Histone-L-lysine + O-Acetyl-ADP-ribose + H+ (R10633, EC 2.3.1.286). Catalysed by NAD-dependent protein deacetylase/lipoamidase: FOB66_07650.
* NAD+ <=> Nicotinamide. NAD+ + Protein N6-acetyl-L-lysine + H2O <=> Nicotinamide + Protein lysine + O-Acetyl-ADP-ribose + H+ (R10634, EC 2.3.1.286). Catalysed by NAD-dependent protein deacetylase/lipoamidase: FOB66_07650.
* NAD+ <=> NADP+. NADPH + NAD+ + H+ <=> NADP+ + NADH + H+ (R13176, EC 7.1.1.1). Catalysed by proton-translocating NAD(P)+ transhydrogenase subunit alpha: FOB66_08255, FOB66_08260; proton-translocating NAD(P)+ transhydrogenase subunit beta: FOB66_08265.
* dGDP <=> dGTP. dGTP + Pyruvate <=> dGDP + Phosphoenolpyruvate (R01858, EC 2.7.1.40). Catalysed by pyruvate kinase: pyk, FOB66_21325.
* dGDP <=> dGMP. ATP + dGMP <=> ADP + dGDP (R02090, EC 2.7.4.8). Catalysed by guanylate kinase: FOB66_13180.
* dCDP <=> dCMP. ATP + dCMP <=> ADP + dCDP (R01665, EC 2.7.4.25). Catalysed by CMP/dCMP kinase: FOB66_03660.
* (Alginate)n <=> Oligouronide with 4-deoxy-alpha-L-erythro-hex-4-enopyranuronosyl group (R03706, EC 4.2.2.3). Catalysed by poly(beta-D-mannuronate) lyase: FOB66_07775.
* L-Alanine <=> L-Aspartate. L-Aspartate <=> L-Alanine + CO2 (R00397, EC 4.1.1.12). Catalysed by aspartate 4-decarboxylase: FOB66_04270.
* L-Alanine <=> D-Alanine (R00401, EC 5.1.1.1). Catalysed by alanine racemase: alr (FOB66_19925).
* (1R,6S)-1,6-Dihydroxycyclohexa-2,4-diene-1-carboxylate <=> Benzoate. Benzoate + NADPH + H+ + Oxygen <=> (1R,6S)-1,6-Dihydroxycyclohexa-2,4-diene-1-carboxylate + NADP+ (R05622, EC 1.14.12.10). Catalysed by benzoate/toluate 1,2-dioxygenase subunit alpha: benA; benzoate/toluate 1,2-dioxygenase subunit beta: benB; benzoate/toluate 1,2-dioxygenase reductase component: FOB66_02975.
* Formate <=> CO2. Formate + NAD+ <=> H+ + CO2 + NADH (R00519, EC 1.17.1.9). Catalysed by formate dehydrogenase major subunit: fdnG (FOB66_01885); formate dehydrogenase iron-sulfur subunit: fdxH (FOB66_01890); formate dehydrogenase subunit gamma: FOB66_01895.
* Formate <=> Oxalate. Oxalate <=> Formate + CO2 (R00522, EC 4.1.1.2). Catalysed by oxalate decarboxylase: FOB66_21875.
* 4-Guanidinobutanamide <=> 4-Guanidinobutanoate. 4-Guanidinobutanamide + H2O <=> 4-Guanidinobutanoate + Ammonia (R03180, EC 3.5.1.4). Catalysed by amidase: FOB66_03065, FOB66_07675, FOB66_07685, FOB66_20310.
* D-Arginine <=> 5-Guanidino-2-oxopentanoate. D-Arginine + 2-Oxo acid <=> 5-Guanidino-2-oxopentanoate + D-Amino acid (R02924, EC 2.6.1.21). Catalysed by D-alanine transaminase: FOB66_10770.
* Indole <=> L-Tryptophan. L-Serine + Indole <=> L-Tryptophan + H2O (R00674, EC 4.2.1.20). Catalysed by tryptophan synthase alpha chain: FOB66_03700; tryptophan synthase beta chain: trpB.
* 3-Dehydroshikimate <=> Shikimate. Shikimate + NAD+ <=> 3-Dehydroshikimate + NADH + H+ (R06847, EC 1.1.1.24). Catalysed by quinate/shikimate dehydrogenase (NAD+): FOB66_21285.
* Pyridoxal phosphate <=> Pyridoxamine phosphate. Pyridoxamine phosphate + H2O + Oxygen <=> Pyridoxal phosphate + Ammonia + Hydrogen peroxide (R00277, EC 1.4.3.5). Catalysed by pyridoxamine 5'-phosphate oxidase: pdxH, FOB66_11320.
* Pyridoxamine phosphate <=> Pyridoxamine. ATP + Pyridoxamine <=> ADP + Pyridoxamine phosphate (R02493, EC 2.7.1.35). Catalysed by pyridoxine kinase: pdxY.
* D-Gluconic acid <=> D-Glucono-1,5-lactone. D-Glucono-1,5-lactone + H2O <=> D-Gluconic acid (R01519, EC 3.1.1.17). Catalysed by gluconolactonase: FOB66_01990, FOB66_03575, FOB66_07860.
* D-Glucono-1,5-lactone <=> beta-D-Glucose. beta-D-Glucose + NAD+ <=> D-Glucono-1,5-lactone + NADH + H+ (R01520, EC 1.1.1.47). Catalysed by glucose 1-dehydrogenase: FOB66_16300.
* D-Glucono-1,5-lactone <=> beta-D-Glucose. beta-D-Glucose + NADP+ <=> D-Glucono-1,5-lactone + NADPH + H+ (R01521, EC 1.1.1.47). Catalysed by glucose 1-dehydrogenase: FOB66_16300.
* D-Glucono-1,5-lactone <=> D-Glucose. D-Glucose + Ubiquinone <=> D-Glucono-1,5-lactone + Ubiquinol (R06620, EC 1.1.5.2). Catalysed by quinoprotein glucose dehydrogenase: FOB66_14805.
* 2-Dehydro-3-deoxy-D-gluconate <=> (4S)-4,6-Dihydroxy-2,5-dioxohexanoate. 2-Dehydro-3-deoxy-D-gluconate + NAD+ <=> (4S)-4,6-Dihydroxy-2,5-dioxohexanoate + NADH + H+ (R01542, EC 1.1.1.127). Catalysed by 2-dehydro-3-deoxy-D-gluconate 5-dehydrogenase: FOB66_15245.
* O-Phospho-L-serine <=> L-Cysteine. O-Phospho-L-serine + Hydrogen sulfide <=> L-Cysteine + Orthophosphate (R07274, EC 2.5.1.47). Catalysed by cysteine synthase: cysK, FOB66_07915.
* Thiamine <=> 5-(2-Hydroxyethyl)-4-methylthiazole + 4-Amino-5-hydroxymethyl-2-methylpyrimidine. Thiamine + H2O <=> 4-Amino-5-hydroxymethyl-2-methylpyrimidine + 5-(2-Hydroxyethyl)-4-methylthiazole + H+ (R02133, EC 3.5.99.2). Catalysed by thiaminase (transcriptional activator TenA): tenA (FOB66_06990).
* 4-Amino-5-aminomethyl-2-methylpyrimidine <=> 4-Amino-5-hydroxymethyl-2-methylpyrimidine. 4-Amino-5-aminomethyl-2-methylpyrimidine + H2O <=> 4-Amino-5-hydroxymethyl-2-methylpyrimidine + Ammonia (R09993, EC 3.5.99.2). Catalysed by thiaminase (transcriptional activator TenA): tenA.
* dTTP <=> dTMP. dTTP + H2O <=> dTMP + Diphosphate (R11323, EC 3.6.1.9). Catalysed by nucleoside triphosphate diphosphatase: mazG.
* Thymidine <=> dTMP. dTMP + H2O <=> Thymidine + Orthophosphate (R01569, EC 3.1.3.5). Catalysed by 5'-nucleotidase / UDP-sugar diphosphatase: FOB66_20385.
* 3-Hydroxypimeloyl-CoA <=> 3-Oxopimeloyl-CoA. 3-Hydroxypimeloyl-CoA + NAD+ <=> 3-Oxopimeloyl-CoA + NADH + H+ (R05305, EC 1.1.1.35). Catalysed by 3-hydroxyacyl-CoA dehydrogenase: FOB66_03150, FOB66_20300.
* 3-Oxopimeloyl-CoA <=> Glutaryl-CoA. 3-Oxopimeloyl-CoA + CoA <=> Glutaryl-CoA + Acetyl-CoA (R05586, EC 2.3.1.16). Catalysed by acetyl-CoA acyltransferase: FOB66_20295.
* Biotin <=> Biotinyl-5'-AMP. ATP + Biotin <=> Diphosphate + Biotinyl-5'-AMP (R01074, EC 6.3.4.15). Catalysed by BirA family transcriptional regulator, biotin operon repressor / biotin---[acetyl-CoA-carboxylase] ligase: FOB66_12260.
* Biotinyl-5'-AMP <=> Holo-[carboxylase]. Biotinyl-5'-AMP + Apo-[carboxylase] <=> AMP + Holo-[carboxylase] (R05145, EC 6.3.4.15). Catalysed by BirA family transcriptional regulator, biotin operon repressor / biotin---[acetyl-CoA-carboxylase] ligase: FOB66_12260.
* (S)-Allantoin <=> (R)(-)-Allantoin (R03925, EC 5.1.99.3). Catalysed by allantoin racemase: FOB66_14665, FOB66_19495.
* Allantoate <=> (S)-Ureidoglycine. Allantoate + H2O <=> (S)-Ureidoglycine + Ammonia + CO2 (R02423, EC 3.5.3.9). Catalysed by allantoate deiminase: FOB66_02730.
* (S)-Ureidoglycine <=> (S)-Ureidoglycolate. (S)-Ureidoglycine + H2O <=> (S)-Ureidoglycolate + Ammonia (R05554, EC 3.5.3.26). Catalysed by (S)-ureidoglycine aminohydrolase: FOB66_02335.
* Urea <=> HCO3-. Urea + 2 H2O <=> HCO3- + 2 Ammonia (R13420, EC 3.5.1.5). Catalysed by urease subunit alpha: ureC (FOB66_04335); urease subunit beta: FOB66_04330; urease subunit gamma: FOB66_04325.
* HCO3- <=> CO2. HCO3- + H+ <=> CO2 + H2O (R10092, EC 4.2.1.1). Catalysed by carbonic anhydrase: FOB66_07190, FOB66_13550, FOB66_15820.
* alpha-Maltose 1-phosphate <=> Amylose. alpha-Maltose 1-phosphate + Amylose(n) <=> Orthophosphate + Amylose(n+2) (R09994, EC 2.4.99.16). Catalysed by starch synthase (maltosyl-transferring): FOB66_05335.
* Starch <=> Dextrin. Starch <=> Dextrin + Maltose (R02112, EC 3.2.1.1). Catalysed by maltose alpha-D-glucosyltransferase / alpha-amylase: FOB66_05140, treS (FOB66_05330).
* Maltodextrin <=> Maltose. Maltodextrin + H2O <=> Maltose (R11262, EC 3.2.1.1). Catalysed by maltose alpha-D-glucosyltransferase / alpha-amylase: FOB66_05140, treS.
* Maltose <=> D-Glucose. Maltose + H2O <=> 2 D-Glucose (R00028, EC 3.2.1.20). Catalysed by alpha-glucosidase: FOB66_02880, FOB66_13900.
* Maltose <=> alpha,alpha-Trehalose (R01557, EC 5.4.99.16). Catalysed by maltose alpha-D-glucosyltransferase / alpha-amylase: FOB66_05140, treS.
* Maltose <=> D-Glucose. Amylose + n D-Glucose <=> n Maltose (R05196, EC 2.4.1.25). Catalysed by 4-alpha-glucanotransferase: malQ.
* S-Adenosyl-L-homocysteine <=> S-Inosyl-L-homocysteine. S-Adenosyl-L-homocysteine + H2O <=> S-Inosyl-L-homocysteine + Ammonia (R00193, EC 3.5.4.28). Catalysed by 5-methylthioadenosine/S-adenosylhomocysteine deaminase: FOB66_03930.
* L-Ornithine <=> L-Proline. L-Ornithine <=> L-Proline + Ammonia (R00671, EC 4.3.1.12). Catalysed by ornithine cyclodeaminase: FOB66_20160.
* (2R)-3-Sulfolactate <=> 3-Sulfopyruvate. (2R)-3-Sulfolactate + NADP+ <=> 3-Sulfopyruvate + NADPH + H+ (R07137, EC 1.1.1.338). Catalysed by (2R)-3-sulfolactate dehydrogenase (NADP+): FOB66_16340.
* Reduced FMN <=> Dimethylbenzimidazole. Reduced FMN + Oxygen <=> Dimethylbenzimidazole + D-Erythrose 4-phosphate + H2O (R09083, EC 1.13.11.79). Catalysed by 5,6-dimethylbenzimidazole synthase: bluB (FOB66_14380).
* S-(Hydroxymethyl)glutathione <=> S-Formylglutathione. S-(Hydroxymethyl)glutathione + NAD+ <=> S-Formylglutathione + NADH + H+ (R06983, EC 1.1.1.284). Catalysed by S-(hydroxymethyl)glutathione dehydrogenase / alcohol dehydrogenase: FOB66_08410.
* S-Formylglutathione <=> Formate. S-Formylglutathione + H2O <=> Formate + Glutathione (R00527, EC 3.1.2.12). Catalysed by S-formylglutathione hydrolase: fghA (FOB66_08405).
* D-Galacturonate <=> D-Galactaro-1,5-lactone. D-Galacturonate + NAD+ <=> D-Galactaro-1,5-lactone + NADH + H+ (R10841, EC 1.1.1.203). Catalysed by uronate dehydrogenase: FOB66_03635.
* D-Galactaro-1,5-lactone <=> D-Galactaro-1,4-lactone (R10846, EC 5.4.1.4). Catalysed by D-galactarolactone isomerase: FOB66_02280.
* Molybdoenzyme molybdenum cofactor <=> Guanylyl molybdenum cofactor. Molybdoenzyme molybdenum cofactor + GTP <=> Guanylyl molybdenum cofactor + Diphosphate (R11581, EC 2.7.7.77). Catalysed by molybdenum cofactor guanylyltransferase: mobA (FOB66_09425).
* Molybdoenzyme molybdenum cofactor <=> Cytidylyl molybdenum cofactor. Molybdoenzyme molybdenum cofactor + CTP <=> Cytidylyl molybdenum cofactor + Diphosphate (R11582, EC 2.7.7.76). Catalysed by molybdenum cofactor cytidylyltransferase: FOB66_10500.
* Ureidoacrylate <=> Aminoacrylate. Ureidoacrylate + H2O <=> Aminoacrylate + Carbamate (R09980, EC 3.5.1.110). Catalysed by ureidoacrylate peracid hydrolase: FOB66_19790.
* 5-Oxoproline <=> L-Glutamate. ATP + 5-Oxoproline + 2 H2O <=> ADP + Orthophosphate + L-Glutamate (R00251, EC 3.5.2.9). Catalysed by 5-oxoprolinase (ATP-hydrolysing): FOB66_14900.
* Propanoate <=> Propanoyl-CoA. ATP + Propanoate + CoA <=> AMP + Diphosphate + Propanoyl-CoA (R00925, EC 6.2.1.1). Catalysed by acetyl-CoA synthetase: acs.
* Propanoate <=> Propanoyl phosphate. ATP + Propanoate <=> ADP + Propanoyl phosphate (R01353, EC 2.7.2.1). Catalysed by acetate kinase: FOB66_20650.
* D-Tagatose 6-phosphate <=> D-Tagatose 1,6-bisphosphate. D-Tagatose 6-phosphate + ATP <=> D-Tagatose 1,6-bisphosphate + ADP (R03236, EC 2.7.1.11). Catalysed by 6-phosphofructokinase 2: FOB66_12840.
* D-Tagatose 6-phosphate <=> D-Tagatose 1,6-bisphosphate. CTP + D-Tagatose 6-phosphate <=> CDP + D-Tagatose 1,6-bisphosphate (R03237, EC 2.7.1.11). Catalysed by 6-phosphofructokinase 2: FOB66_12840.
* D-Tagatose 6-phosphate <=> D-Tagatose 1,6-bisphosphate. UTP + D-Tagatose 6-phosphate <=> UDP + D-Tagatose 1,6-bisphosphate (R03238, EC 2.7.1.11). Catalysed by 6-phosphofructokinase 2: FOB66_12840.
* D-Tagatose 6-phosphate <=> D-Tagatose 1,6-bisphosphate. ITP + D-Tagatose 6-phosphate <=> IDP + D-Tagatose 1,6-bisphosphate (R03239, EC 2.7.1.11). Catalysed by 6-phosphofructokinase 2: FOB66_12840.
* myo-Inositol 4-phosphate <=> myo-Inositol. myo-Inositol 4-phosphate + H2O <=> myo-Inositol + Orthophosphate (R01186, EC 3.1.3.25). Catalysed by myo-inositol-1(or 4)-monophosphatase: FOB66_12100, FOB66_12740.
* 4-Aminobutyraldehyde <=> 4-Aminobutanoate. 4-Aminobutyraldehyde + NADP+ + H2O <=> 4-Aminobutanoate + NADPH + H+ (R01986, EC 1.2.1.3). Catalysed by aldehyde dehydrogenase (NAD+): FOB66_04205.
* 4-Aminobutyraldehyde <=> 4-Aminobutanoate. 4-Aminobutyraldehyde + NAD+ + H2O <=> 4-Aminobutanoate + NADH + H+ (R02549, EC 1.2.1.3). Catalysed by aldehyde dehydrogenase (NAD+): FOB66_04205.
* 5-Hydroxy-N-formylkynurenine <=> 5-Hydroxykynurenine. 5-Hydroxy-N-formylkynurenine + H2O <=> 5-Hydroxykynurenine + Formate (R04911, EC 3.5.1.9). Catalysed by arylformamidase: FOB66_21885.
* 3,4-Dihydroxymandelaldehyde <=> 3,4-Dihydroxyphenylethyleneglycol. 3,4-Dihydroxyphenylethyleneglycol + NAD+ <=> 3,4-Dihydroxymandelaldehyde + NADH + H+ (R04880, EC 1.1.1.1). Catalysed by S-(hydroxymethyl)glutathione dehydrogenase / alcohol dehydrogenase: FOB66_08410; alcohol dehydrogenase, propanol-preferring: adhP.
* Creatinine <=> Creatine. Creatinine + H2O <=> Creatine (R01884, EC 3.5.2.10). Catalysed by creatinine amidohydrolase: FOB66_04155, FOB66_09915, FOB66_16865, FOB66_19420.
* N-Methylhydantoin <=> N-Carbamoylsarcosine. ATP + N-Methylhydantoin + 2 H2O <=> ADP + Orthophosphate + N-Carbamoylsarcosine (R03187, EC 3.5.2.14). Catalysed by N-methylhydantoinase A: FOB66_05080, FOB66_12045, FOB66_18175; N-methylhydantoinase B: FOB66_05075, FOB66_12025, FOB66_18170.
* L-Glutamate 5-semialdehyde <=> L-Glutamate. L-Glutamate 5-semialdehyde + NAD+ + H2O <=> L-Glutamate + NADH + H+ (R00245, EC 1.2.1.88). Catalysed by RHH-type transcriptional regulator, proline utilization regulon repressor / proline dehydrogenase / delta 1-pyrroline-5-carboxylate dehydrogenase: putA.
* 3'-Phosphoadenylyl sulfate <=> Adenylyl sulfate. 3'-Phosphoadenylyl sulfate + H2O <=> Adenylyl sulfate + Orthophosphate (R00508, EC 3.1.3.7). Catalysed by 3'(2'), 5'-bisphosphate nucleotidase: cysQ (FOB66_06340).
* Parapyruvate <=> Pyruvate. Parapyruvate <=> 2 Pyruvate (R00008, EC 4.1.3.17). Catalysed by 4-hydroxy-4-methyl-2-oxoglutarate aldolase: ligK (FOB66_01845), FOB66_15135.
* D-Galactose <=> D-Galactono-1,4-lactone. D-Galactose + NAD+ <=> D-Galactono-1,4-lactone + NADH + H+ (R01094, EC 1.1.1.48). Catalysed by D-galactose 1-dehydrogenase: FOB66_22030.
* D-Galactose <=> D-Galactono-1,4-lactone. D-Galactose + NADP+ <=> D-Galactono-1,4-lactone + NADPH + H+ (R01097, EC 1.1.1.48). Catalysed by D-galactose 1-dehydrogenase: FOB66_22030.
* Raffinose <=> Sucrose. Raffinose + H2O <=> D-Galactose + Sucrose (R01103, EC 3.2.1.22). Catalysed by alpha-galactosidase: FOB66_01675.
* Melibiose <=> D-Glucose. Melibiose + H2O <=> D-Galactose + D-Glucose (R01101, EC 3.2.1.22). Catalysed by alpha-galactosidase: FOB66_01675.
* D-Gal alpha 1->6D-Gal alpha 1->6D-Glucose <=> D-Galactose. D-Gal alpha 1->6D-Gal alpha 1->6D-Glucose + H2O <=> D-Galactose + Melibiose (R05549, EC 3.2.1.22). Catalysed by alpha-galactosidase: FOB66_01675.
* Raffinose <=> Stachyose. Stachyose + H2O <=> Raffinose + D-Galactose (R03634, EC 3.2.1.22). Catalysed by alpha-galactosidase: FOB66_01675.
* sn-Glycerol 3-phosphate <=> Glycerone phosphate. sn-Glycerol 3-phosphate + NAD+ <=> Glycerone phosphate + NADH + H+ (R00842, EC 1.1.1.94). Catalysed by glycerol-3-phosphate dehydrogenase (NAD(P)+): FOB66_07790.
* sn-Glycerol 3-phosphate <=> Glycerone phosphate. sn-Glycerol 3-phosphate + NADP+ <=> Glycerone phosphate + NADPH + H+ (R00844, EC 1.1.1.94). Catalysed by glycerol-3-phosphate dehydrogenase (NAD(P)+): FOB66_07790.
* sn-Glycerol 3-phosphate <=> Glycerol. ATP + Glycerol <=> ADP + sn-Glycerol 3-phosphate (R00847, EC 2.7.1.30). Catalysed by glycerol kinase: glpK (FOB66_20060).
* sn-Glycerol 3-phosphate <=> Glycerone phosphate. sn-Glycerol 3-phosphate + FAD <=> Glycerone phosphate + FADH2 (R00848, EC 1.1.5.3). Catalysed by glycerol-3-phosphate dehydrogenase: FOB66_20070.
* sn-Glycerol 3-phosphate <=> 1-Acyl-sn-glycerol 3-phosphate. Acyl phosphate + sn-Glycerol 3-phosphate <=> 1-Acyl-sn-glycerol 3-phosphate + Orthophosphate (R12241, EC 2.3.1.275). Catalysed by acyl phosphate:glycerol-3-phosphate acyltransferase: plsY (FOB66_11270).
* 3-(Methylthio)propanoate <=> 1,2-Dihydroxy-5-(methylthio)pent-1-en-3-one. 1,2-Dihydroxy-5-(methylthio)pent-1-en-3-one + Oxygen <=> 3-(Methylthio)propanoate + Formate + CO (R07363, EC 1.13.11.53). Catalysed by 1,2-dihydroxy-3-keto-5-methylthiopentene dioxygenase: FOB66_13465.
* Lactosylceramide <=> Globotriaosylceramide. H2O + Globotriaosylceramide <=> D-Galactose + Lactosylceramide (R05961, EC 3.2.1.22). Catalysed by alpha-galactosidase: FOB66_01675.
* Phosphatidylethanolamine <=> Phosphatidate. Phosphatidylethanolamine + H2O <=> Ethanolamine + Phosphatidate (R02051, EC 3.1.4.4). Catalysed by phospholipase D1/2: FOB66_16145.
* Ethanolamine <=> Acetaldehyde. Ethanolamine <=> Acetaldehyde + Ammonia (R00749, EC 4.3.1.7). Catalysed by ethanolamine ammonia-lyase large subunit: FOB66_04170; ethanolamine ammonia-lyase small subunit: FOB66_04165.
* CDP-diacylglycerol <=> Phosphatidylglycerophosphate. CDP-diacylglycerol + sn-Glycerol 3-phosphate <=> CMP + Phosphatidylglycerophosphate (R01801, EC 2.7.8.5). Catalysed by CDP-diacylglycerol---glycerol-3-phosphate 3-phosphatidyltransferase: pgsA (FOB66_15680).
* Phosphatidylglycerophosphate <=> Phosphatidylglycerol. Phosphatidylglycerophosphate + H2O <=> Phosphatidylglycerol + Orthophosphate (R02029, EC 3.1.3.27). Catalysed by phosphatidylglycerophosphatase A: FOB66_10270.
* CDP-diacylglycerol + Phosphatidylglycerol <=> Cardiolipin. Phosphatidylglycerol + CDP-diacylglycerol <=> Cardiolipin + CMP (R02030, EC 2.7.8.41). Catalysed by cardiolipin synthase (CMP-forming): FOB66_06450.
* D-Glucose 6-phosphate <=> D-Glucose. ATP + D-Glucose <=> ADP + D-Glucose 6-phosphate (R00299, EC 2.7.1.2). Catalysed by glucokinase: glk.
* D-Glucose 6-phosphate <=> D-Fructose 6-phosphate (R00771, EC 5.3.1.9). Catalysed by glucose-6-phosphate isomerase: FOB66_04445.
* D-Ornithine <=> 5-Amino-2-oxopentanoic acid. D-Ornithine + 2-Oxo acid <=> 5-Amino-2-oxopentanoic acid + D-Amino acid (R02459, EC 2.6.1.21). Catalysed by D-alanine transaminase: FOB66_10770.
* Glutathione <=> Cys-Gly. Glutathione + H2O <=> Cys-Gly + L-Glutamate (R00494, EC 3.4.19.13). Catalysed by gamma-glutamyltranspeptidase / glutathione hydrolase: FOB66_05355, FOB66_07935, FOB66_10960, ggt (FOB66_10990), ggt (FOB66_11125), ggt (FOB66_13825), ggt (FOB66_20240).
* Cys-Gly <=> Glycine + L-Cysteine. Cys-Gly + H2O <=> L-Cysteine + Glycine (R00899, EC 3.4.11.1). Catalysed by leucyl aminopeptidase: FOB66_06345, FOB66_06350, FOB66_18930.
* Glutathione <=> (5-L-Glutamyl)-L-amino acid. Glutathione + L-Amino acid <=> Cys-Gly + (5-L-Glutamyl)-L-amino acid (R01262, EC 2.3.2.2). Catalysed by gamma-glutamyltranspeptidase / glutathione hydrolase: FOB66_05355, FOB66_07935, FOB66_10960, ggt.
* Glutathione <=> R-S-Glutathione. RX + Glutathione <=> Halide + R-S-Glutathione (R03522, EC 2.5.1.18). Catalysed by glutathione S-transferase: FOB66_03535, FOB66_03950, FOB66_09245, FOB66_14905, FOB66_15780, FOB66_15785, FOB66_17110, FOB66_17195, FOB66_22745.
* R-S-Glutathione <=> R-S-Cysteinylglycine. R-S-Glutathione + H2O <=> R-S-Cysteinylglycine + L-Glutamate (R03916, EC 2.3.2.2). Catalysed by gamma-glutamyltranspeptidase / glutathione hydrolase: FOB66_05355, FOB66_07935, FOB66_10960, ggt.
* R-S-Cysteinylglycine <=> S-Substituted L-cysteine. R-S-Cysteinylglycine + H2O <=> S-Substituted L-cysteine + Glycine (R04951, EC 3.4.11.1). Catalysed by leucyl aminopeptidase: FOB66_06345, FOB66_06350, FOB66_18930.
* Glutathione disulfide <=> Glutathione. 2 Glutathione + NADP+ <=> Glutathione disulfide + NADPH + H+ (R00115, EC 1.8.1.7). Catalysed by glutathione reductase (NADPH): gorA (FOB66_13895).
* Glutathione <=> 5-Oxoproline + Cys-Gly. Glutathione <=> Cys-Gly + 5-Oxoproline (R11861, EC 4.3.2.7). Catalysed by glutathione-specific gamma-glutamylcyclotransferase: FOB66_05155, FOB66_12875.
* Glutathione disulfide <=> Glutathione. Hydrogen peroxide + 2 Glutathione <=> Glutathione disulfide + 2 H2O (R00274, EC 1.11.1.9). Catalysed by glutathione peroxidase: FOB66_18765.
* Glutathione disulfide <=> Glutathione. 2 Glutathione + ROOH <=> Glutathione disulfide + H2O + ROH (R12578, EC 1.11.1.27). Catalysed by glutaredoxin/glutathione-dependent peroxiredoxin: FOB66_16645.
* L-Fucose <=> L-Fucono-1,5-lactone. L-Fucose + NAD+ <=> L-Fucono-1,5-lactone + NADH + H+ (R08926, EC 1.1.1.122). Catalysed by D-threo-aldose 1-dehydrogenase: FOB66_02645, FOB66_20475.
* L-Fucono-1,5-lactone <=> L-Fuconate. L-Fucono-1,5-lactone + H2O <=> L-Fuconate (R10689, EC 3.1.1.120). Catalysed by L-fucono-1,5-lactonase: FOB66_02640.
* Nitroalkane <=> Nitrite. Ethylnitronate + Oxygen + Reduced FMN <=> Acetaldehyde + Nitrite + FMN + H2O (R00025, EC 1.13.12.16). Catalysed by nitronate monooxygenase: FOB66_03120, FOB66_06120.
* Peptide <=> L-Proline. Peptide + H2O <=> L-Proline + Peptide (R00135, EC 3.4.11.5). Catalysed by proline iminopeptidase: FOB66_05460, pip (FOB66_05470), pip (FOB66_07425).
* (R)-Malate <=> Pyruvate. (R)-Malate + NAD+ <=> Pyruvate + CO2 + NADH + H+ (R00215, EC 1.1.1.83). Catalysed by tartrate dehydrogenase/decarboxylase / D-malate dehydrogenase: FOB66_11930.
* 4-Carboxy-4-hydroxy-2-oxoadipate <=> Oxaloacetate. 4-Carboxy-4-hydroxy-2-oxoadipate <=> Oxaloacetate + Pyruvate (R00350, EC 4.1.3.17). Catalysed by 4-hydroxy-4-methyl-2-oxoglutarate aldolase: ligK, FOB66_15135.
* 4-Hydroxy-2-oxoglutarate <=> Glyoxylate. 4-Hydroxy-2-oxoglutarate <=> Pyruvate + Glyoxylate (R00470, EC 4.1.3.42). Catalysed by 2-dehydro-3-deoxyphosphogluconate aldolase / (4S)-4-hydroxy-2-oxoglutarate aldolase: eda.
* L-Asparagine <=> L-Aspartate. L-Asparagine + H2O <=> L-Aspartate + Ammonia (R00485, EC 3.5.1.1). Catalysed by L-asparaginase: FOB66_19785.
* L-Asparagine <=> L-Aspartate. ATP + L-Aspartate + L-Glutamine + H2O <=> AMP + Diphosphate + L-Asparagine + L-Glutamate (R00578, EC 6.3.5.4). Catalysed by asparagine synthase (glutamine-hydrolysing): asnB (FOB66_13580).
* ITP <=> IMP. ITP + H2O <=> IMP + Diphosphate (R00720, EC 3.6.1.66). Catalysed by XTP/dITP diphosphohydrolase: FOB66_22600; nucleoside triphosphate diphosphatase: mazG.
* ITP <=> IDP. ATP + IDP <=> ADP + ITP (R00722, EC 2.7.4.6). Catalysed by nucleoside-diphosphate kinase: FOB66_06425.
* Ethanol <=> Acetaldehyde. Ethanol + NADP+ <=> Acetaldehyde + NADPH + H+ (R00746, EC 1.1.1.2). Catalysed by alcohol dehydrogenase (NADP+): FOB66_17360.
* Ethanol <=> Acetaldehyde. Ethanol + NAD+ <=> Acetaldehyde + NADH + H+ (R00754, EC 1.1.1.1). Catalysed by S-(hydroxymethyl)glutathione dehydrogenase / alcohol dehydrogenase: FOB66_08410; alcohol dehydrogenase, propanol-preferring: adhP.
* Mannitol <=> D-Fructose. Mannitol + NAD+ <=> D-Fructose + NADH + H+ (R00868, EC 1.1.1.67). Catalysed by mannitol 2-dehydrogenase: FOB66_06870.
* Dolichyl phosphate D-mannose <=> GDP-mannose + Dolichyl phosphate. GDP-mannose + Dolichyl phosphate <=> GDP + Dolichyl phosphate D-mannose (R01009, EC 2.4.1.83). Catalysed by dolichol-phosphate mannosyltransferase: FOB66_10615.
* D-Ribose <=> D-Ribose 5-phosphate. ATP + D-Ribose <=> ADP + D-Ribose 5-phosphate (R01051, EC 2.7.1.15). Catalysed by ribokinase: rbsK (FOB66_02180).
* O-Acetyl-L-homoserine <=> L-Homocysteine. O-Acetyl-L-homoserine + Hydrogen sulfide <=> L-Homocysteine + Acetate (R01287, EC 2.5.1.49). Catalysed by O-acetylhomoserine (thiol)-lyase: FOB66_02435.
* Phenyllactate <=> Phenylpyruvate. Phenyllactate + NAD+ <=> Phenylpyruvate + NADH + H+ (R01370, EC 1.1.1.237). Catalysed by hydroxycarboxylate dehydrogenase B: FOB66_08110.
* Phenyllactate <=> Phenylpyruvate. Phenyllactate + NADP+ <=> Phenylpyruvate + NADPH + H+ (R01371, EC 1.1.1.237). Catalysed by hydroxycarboxylate dehydrogenase B: FOB66_08110.
* Acyl-[acyl-carrier protein] <=> trans-2,3-Dehydroacyl-[acyl-carrier protein]. Acyl-[acyl-carrier protein] + NADP+ <=> trans-2,3-Dehydroacyl-[acyl-carrier protein] + NADPH + H+ (R01404, EC 1.3.1.10). Catalysed by enoyl-[acyl-carrier protein] reductase I: fabI.
* D-Xylonate <=> 2-Dehydro-3-deoxy-D-xylonate. D-Xylonate <=> 2-Dehydro-3-deoxy-D-xylonate + H2O (R02429, EC 4.2.1.82). Catalysed by xylonate dehydratase: FOB66_04175.
* Cob(I)alamin <=> Cobamide coenzyme. ATP + Cob(I)alamin <=> Triphosphate + Cobamide coenzyme (R01492, EC 2.5.1.17). Catalysed by cob(I)alamin adenosyltransferase: FOB66_06065; cob(I)alamin adenosyltransferase: cobO.
* Deoxycytidine <=> dCMP. dCMP + H2O <=> Deoxycytidine + Orthophosphate (R01664, EC 3.1.3.5). Catalysed by 5'-nucleotidase / UDP-sugar diphosphatase: FOB66_20385.
* Pyridoxal <=> Pyridoxamine. Pyridoxamine + H2O + Oxygen <=> Pyridoxal + Ammonia + Hydrogen peroxide (R01710, EC 1.4.3.5). Catalysed by pyridoxamine 5'-phosphate oxidase: pdxH, FOB66_11320.
* Pyridoxal <=> Pyridoxine. Pyridoxine + Oxygen <=> Pyridoxal + Hydrogen peroxide (R01711, EC 1.4.3.5). Catalysed by pyridoxamine 5'-phosphate oxidase: pdxH, FOB66_11320.
* (R)-S-Lactoylglutathione <=> (R)-Lactate. (R)-S-Lactoylglutathione + H2O <=> Glutathione + (R)-Lactate (R01736, EC 3.1.2.6). Catalysed by hydroxyacylglutathione hydrolase: FOB66_07880, gloB (FOB66_20495).
* 2-Keto-D-gluconic acid <=> D-Gluconic acid. D-Gluconic acid + FAD <=> 2-Keto-D-gluconic acid + FADH2 (R01741, EC 1.1.99.3). Catalysed by gluconate 2-dehydrogenase alpha chain: FOB66_07305, FOB66_19610; gluconate 2-dehydrogenase gamma chain: FOB66_07285, FOB66_07300.
* O-Acetyl-L-homoserine <=> L-Homoserine. Acetyl-CoA + L-Homoserine <=> CoA + O-Acetyl-L-homoserine (R01776, EC 2.3.1.31). Catalysed by homoserine O-acetyltransferase/O-succinyltransferase: FOB66_03905, FOB66_15170, FOB66_20560.
* Quinate <=> 3-Dehydroquinate. Quinate + NAD+ <=> 3-Dehydroquinate + NADH + H+ (R01872, EC 1.1.1.24). Catalysed by quinate/shikimate dehydrogenase (NAD+): FOB66_21285.
* O-Acetyl-L-homoserine <=> L-Homocysteine. O-Acetyl-L-homoserine + Thiosulfate + Thioredoxin + H+ <=> L-Homocysteine + Sulfite + Thioredoxin disulfide + Acetate (R02026). Catalysed by O-acetylhomoserine (thiol)-lyase: FOB66_02435.
* Imidazole-4-acetaldehyde <=> Imidazole-4-acetate. Imidazole-4-acetaldehyde + NAD+ + H2O <=> Imidazole-4-acetate + NADH + H+ (R04065, EC 1.2.1.3). Catalysed by aldehyde dehydrogenase (NAD+): FOB66_04205.
* Nicotinamide-beta-riboside <=> Nicotinamide D-ribonucleotide. Nicotinamide D-ribonucleotide + H2O <=> Nicotinamide-beta-riboside + Orthophosphate (R02323, EC 3.1.3.5). Catalysed by 5'-nucleotidase / UDP-sugar diphosphatase: FOB66_20385.
* Nicotinamide D-ribonucleotide <=> NAD+. NAD+ + H2O <=> AMP + Nicotinamide D-ribonucleotide (R00103, EC 3.6.1.22, 3.6.1.9). Catalysed by NAD+ diphosphatase: nudC; nucleoside triphosphate diphosphatase: mazG.
* Nicotinamide D-ribonucleotide <=> NAD+. ATP + Nicotinamide D-ribonucleotide <=> Diphosphate + NAD+ (R00137, EC 2.7.7.18). Catalysed by nicotinate-nucleotide adenylyltransferase: FOB66_13105.
* Nicotinamide D-ribonucleotide <=> Nicotinate D-ribonucleotide. Nicotinamide D-ribonucleotide + H2O <=> Nicotinate D-ribonucleotide + Ammonia (R02322, EC 3.5.1.42). Catalysed by nicotinamide-nucleotide amidase: FOB66_10265, FOB66_21735.
* L-Rhamnose <=> L-Rhamnulose (R02437, EC 5.3.1.14). Catalysed by L-rhamnose isomerase / sugar isomerase: rhaI (FOB66_04725).
* 2,4-Diketo-3-deoxy-L-fuconate <=> (S)-Lactate. 2,4-Diketo-3-deoxy-L-fuconate + H2O <=> (S)-Lactate + Pyruvate (R10691, EC 3.7.1.26). Catalysed by 2,4-didehydro-3-deoxy-L-rhamnonate hydrolase: FOB66_04245.
